One subsystem of Lactobacillus plantarum strain FlyG10.1.5 (Tjmoutinho/Lactobacillus), a genome-scale metabolic model of Lactiplantibacillus plantarum: 3 reactions and 1 gene.
The model file names no subsystems; reactions are grouped by the subsystem or pathway that their identifiers have in BiGG, VMH, KEGG or MetaCyc, so a group may be only a fragment of its pathway.

- H2O + NAD + Geranial ⇌ NADH + 2 H+ + Geranic acid in the cytosol. rxn07875 (EC 1.2.1.-, 1.2.1.86), encoded by 1590_._607_._peg_._1891.
- H2O + NAD + (R)-(+)-Citronellal ⇌ NADH + 2 H+ + Citronellate in the cytosol. rxn07876 (EC 1.2.1.-), encoded by 1590_._607_._peg_._1891.
- H2O + NAD + (S)-(-)-Citronellal ⇌ NADH + 2 H+ + Citronellate in the cytosol. rxn07885 (EC 1.2.1.-), encoded by 1590_._607_._peg_._1891.

Subsystem: Geraniol degradation